Dioxin degradation in Sinorhizobium fredii USDA 257
Subsystem of Path2Models BMID000000142285, a genome-scale metabolic model of Sinorhizobium fredii USDA 257. It holds 5 reactions and 3 genes.
The model assigns no subsystems; reactions are grouped by the KEGG pathway of their KEGG reaction, so a group may be only a fragment of its pathway. Arrows are two-way because the pipeline did not curate directions.

1. biphenyl,NADH2:oxygen oxidoreductase (2,3-hydroxylating), EC 1.14.12.18
   H(+) + NADH(2-) + biphenyl + dioxygen ⇌ (1S,2R)-3-phenylcyclohexa-3,5-diene-1,2-diol + NAD(+)  (intracellular)
   Genes: USDA257_c12540

2. biphenyl,NADH:oxygen oxidoreductase (2,3-hydroxylating), EC 1.14.12.18
   H(+) + biphenyl + dioxygen + NADPH ⇌ (1S,2R)-3-phenylcyclohexa-3,5-diene-1,2-diol + NADP(+)  (intracellular)
   Genes: USDA257_c12540

3. R05262, EC 1.14.12.18
   H(+) + dioxygen + NADPH + 4-chlorobiphenyl ⇌ NADP(+) + (1S,2R)-3-(4-chlorophenyl)cyclohexa-3,5-diene-1,2-diol  (intracellular)
   Genes: USDA257_c12540

4. biphenyl,NADH:oxygen oxidoreductase (2,3-hydroxylating), EC 1.14.12.18
   H(+) + NADH(2-) + dioxygen + 4-chlorobiphenyl ⇌ (1S,2R)-3-(4-chlorophenyl)cyclohexa-3,5-diene-1,2-diol + NAD(+)  (intracellular)
   Genes: USDA257_c12540

5. R03966, EC 5.3.2.-, 5.3.2.6
   (3E)-2-oxohex-3-enedioate ⇌ (3E)-2-oxohex-3-enedioate  (intracellular)
   Genes: USDA257_c20300 or USDA257_c42420

Genes: USDA257_c20300, USDA257_c42420, USDA257_c12540